AGORA2 Salmonella enterica subsp enterica serovar Agona str 39 O 03: Alanine and aspartate metabolism
Organism: Salmonella enterica subsp enterica serovar Agona str 39 O 03
12 reactions and 18 genes.

- L-alanine ⇌ D-alanine in the cytosol. Alanine Racemase (EC 5.1.1.1), encoded by 1265647.3.1167.peg or 1265647.3.2336.peg.
- 2 D-alanine + ATP → ADP + D-Alanyl-D-alanine + proton + hydrogenphosphate in the cytosol. D-alanine--D-alanine ligase (EC 6.3.2.4), no gene assigned.
- D-alanine + Flavin adenine dinucleotide oxidized + Water → Flavin adenine dinucleotide reduced + Ammonium + Pyruvate in the cytosol. D-Amino acid dehydrogenase (EC 1.4.99.1), encoded by WP_001266935.1 or SA39_RS05115.
- N-acetyl-L-aspartate(2-) + Water → Acetate + L-aspartate in the cytosol. N-Acetyl-L-Aspartate Amidohydrolase (EC 3.5.1.15), encoded by SA39_RS06395.
- L-aspartate + ATP + L-citrulline → AMP + N(omega)-(L-Arginino)succinate + proton + Diphosphate in the cytosol. Argininosuccinate Synthase (EC 6.3.4.5), encoded by 1265647.3.1718_23.peg.
- N(omega)-(L-Arginino)succinate ⇌ L-arginine + Fumarate in the cytosol. Argininosuccinate Lyase (EC 4.3.2.1), encoded by 1265647.3.1281_25.peg or 1265647.3.2427_26.peg.
- L-aspartate + ATP + L-glutamine + Water → AMP + L-asparagine + L-glutamate + proton + Diphosphate in the cytosol. Asparagine Synthase (Glutamine-Hydrolysing) (EC 6.3.5.4), encoded by 1265647.3.4500_11.peg.
- L-aspartate + ATP + Ammonium ⇌ ADP + L-asparagine + proton + hydrogenphosphate in the cytosol. L Aspartate ammonia ligase ADP forming, encoded by SA39_RS20310 or WP_000442833.1.
- L-asparagine + Water → L-aspartate + Ammonium in the cytosol. L-Asparagine Amidohydrolase / Cyanoamino Acid Metabolism / Nitrogen Metabolism Ec:3.5.1.1 Ec:3.5.1.38, encoded by 1265647.3.1202_16.peg or 1265647.3.1557_15.peg or 1265647.3.4311_15.peg.
- L-aspartate + ATP + Ammonium → AMP + L-asparagine + proton + Diphosphate in the cytosol. asparagine synthetase (EC 6.3.1.1), encoded by 1265647.3.4122.peg.
- L-aspartate → Fumarate + Ammonium in the cytosol. L-aspartase (EC 4.3.1.1), encoded by WP_000069440.1 or SA39_RS10780.
- 2-Oxoglutarate + L-aspartate ⇌ L-glutamate + Oxaloacetate in the cytosol. Aspartate Transaminase (EC 2.6.1.1), encoded by 1265647.3.3237.peg.